iCTH669 (jonathanrsr/ChE-411-Project): Alternate Carbon Metabolism
Organism: an organism or community that the file does not name
30 reactions and 28 genes.
The model file names no subsystems; reactions are grouped by the subsystem or pathway that their identifiers have in BiGG, VMH, KEGG or MetaCyc, so a group may be only a fragment of its pathway.

1. Cellobiose hydrolase, EC 3.2.1.21
   CELB_c + H2O_c => 2 D Glucose c  (cytosol)
   Genes: GenBank_glycoside_hydrolase_family_3_domain_protein_Clo1313_1002 or GenBank_glycoside_hydrolase_family_2_sugar_binding_protein_Clo1313_2861 or GenBank_Beta__glucosidase_Clo1313_0820
   Rhea 30679, 30680, 30681, 30682; KEGG R00026; MetaNetX MNXR14507 Closed in the default model.

2. Glycine transaminase, EC 2.6.1.4, 2.6.1.44
   2 Oxoglutarate c + Glycine_c <=> L Glutamate c + Glyoxalate_c  (cytosol)
   Genes: GenBank_Alanine____glyoxylate_transaminase_Clo1313_1964
   KEGG R00372

3. Phosphopentomutase, EC 5.4.2.2, 5.4.2.7
   Ribose 1 phosphate c <=> ribose 5 phosphate c  (cytosol)
   Genes: GenBank_phosphoglucomutase/phosphomannomutase_alpha/beta/alpha_domain_I_Clo1313_0993 or GenBank_phosphopentomutase_Clo1313_1546
   KEGG R01057; MetaNetX MNXR55844

4. Hydroxypyruvate reductase (NADH), EC 1.1.1.26, 1.1.1.29, 1.1.1.81
   Glycerate_c + NAD_c <=> H plus c + Hydroxypyruvate_c + NADH_c  (cytosol)
   Genes: GenBank_D__isomer_specific_2__hydroxyacid_dehydrogenase_NAD__binding_protein_Clo1313_1953
   KEGG R01388

5. Glycerol-3-phosphate dehydrogenase (NADP), EC 1.1.1.94
   Glycerone phosphate c + H plus c + NADPH_c => Glycerol 3 phosphate c + NADP_c  (cytosol)
   Genes: GenBank_NAD__dependent_glycerol__3__phosphate_dehydrogenase_domain_protein_Clo1313_1192
   Rhea 11096, 11097, 11098, 11099; KEGG R00844; MetaNetX MNXR2439

6. Propane-1,2-diol:NADP+ 1-oxidoreductase, EC 1.1.1.55
   R 1 2 Propanediol c + NADP_c <=> H plus c + L Lactaldehyde c + NADPH_c  (cytosol)
   KEGG R02259

7. Xylulokinase, EC 2.7.1.17
   ATP_c + D Lyxulose c <=> ADP_c + H plus c + D Xylulose5 phosphate c  (cytosol)
   KEGG R01639

8. Propionate kinase, EC 6.2.1.1, 6.2.1.17
   ADP_c + Propionyl phosphate c <=> Propionate_c + ATP_c  (cytosol)
   Genes: GenBank_AMP__dependent_synthetase_and_ligase_Clo1313_1686
   KEGG R01354; MetaNetX MNXR5887

9. Glycerol kinase, EC 2.7.1.30
   ATP_c + Glycerol_c => ADP_c + Glycerol 3 phosphate c + H plus c  (cytosol)
   Genes: GenBank_Carbohydrate_kinase,_FGGY__like_protein_Clo1313_0073
   Rhea 21644, 21645, 21646, 21647; KEGG R00847; MetaNetX MNXR2771

10. 3,5-cyclic-nucleotide phosphodiesterase, EC 3.1.4.52
   cdiGMP_c + H2O_c <=> 5-Phosphoguanylyl(3->5)guanosine + H plus c  (cytosol)
   Genes: GenBank_diguanylate_cyclase/phosphodiesterase_with_PAS/PAC_sensors_Clo1313_1813
   KEGG R08991

11. Hexokinase (D-fructose:ATP), EC 2.7.1.4
   ATP_c + D Fructose c => ADP_c + D fructose 6 phosphate c + H plus c  (cytosol)
   Genes: GenBank_PfkB_domain_protein_Clo1313_1832
   Rhea 16125, 16126, 16127, 16128; KEGG R00760, R00867, R03920; MetaNetX MNXR35952

12. Phenylacetate-CoA ligase, EC 6.2.1.30
   ATP_c + CoA_c + PACT_c => AMP_c + H plus c + Phenylacetyl CoA c + PPi_c  (cytosol)
   Genes: GenBank_Phenylacetate____CoA_ligase_Clo1313_1614 or GenBank_Phenylacetate____CoA_ligase_Clo1313_0380
   Rhea 20956, 20957, 20958, 20959; KEGG R02539; MetaNetX MNXR4073

13. Phosphofructokinase (tagatose, ATP), EC 2.7.1.11, 2.7.1.56, 2.7.1.144
   ATP_c + D Tagatose 6 phosphate c => ADP_c + H plus c + D Tagatose 1 6 biphosphate c  (cytosol)
   Genes: GenBank_1__phosphofructokinase_Clo1313_2627
   Rhea 12420, 12421, 12422, 12423; KEGG R03236; MetaNetX MNXR4173

14. Tagatose-bisphosphate aldolase, EC 4.1.2.40
   D Tagatose 1 6 biphosphate c => Glycerone phosphate c + Glyceraldehyde3 phosphate c  (cytosol)
   Genes: GenBank_fructose__1,6__bisphosphate_aldolase,_class_II_Clo1313_1875
   KEGG R01069

15. L-fuculokinase, EC 2.7.1.51
   ATP_c + L Fucose c => ADP_c + L Fuculose1 phosphate c + H plus c  (cytosol)
   KEGG R03241

16. L-fuculose 1-phosphate aldolase, EC 4.1.2.17
   L Fuculose1 phosphate c => Glycerone phosphate c + L Lactaldehyde c  (cytosol)
   Genes: GenBank_class_II_aldolase/adducin_family_protein_Clo1313_1907
   Rhea 12933, 12934, 12935, 12936; KEGG R02262; MetaNetX MNXR2194

17. Phosphomannomutase, EC 5.4.2.8
   D mannose 6 phosphate c <=> D Mannose1 phosphate c  (cytosol)
   Genes: GenBank_Nucleotidyl_transferase_Clo1313_2633 or GenBank_Nucleotidyl_transferase_Clo1313_1134
   Rhea 11140, 11141, 11142, 11143; KEGG R01818; MetaNetX MNXR4351

18. N-acetylglucosamine-6-phosphate deacetylase, EC 3.5.1.25
   N Acetyl D glucosamine 6 phosphate c + H2O_c => Acetate_c + D Glucosamine phosphate c  (cytosol)
   Genes: GenBank_N__acetylglucosamine__6__phosphate_deacetylase_Clo1313_2853
   Rhea 22936, 22937, 22938, 22939; KEGG R02059; MetaNetX MNXR542

19. Phosphopentomutase 2 (deoxyribose), EC 5.4.2.7
   deoxyribose 1 phosphate c <=> deoxyribose 5 phosphate c  (cytosol)
   Genes: GenBank_phosphopentomutase_Clo1313_1546
   KEGG R02749; MetaNetX MNXR4396

20. Deoxyribose-phosphate aldolase, EC 4.1.2.4
   deoxyribose 5 phosphate c => Acetaldehyde_c + Glyceraldehyde3 phosphate c  (cytosol)
   Genes: GenBank_deoxyribose__phosphate_aldolase_Clo1313_2615 or GenBank_deoxyribose__phosphate_aldolase_Clo1313_2349 or GenBank_1__phosphofructokinase_Clo1313_2627
   KEGG R01066; MetaNetX MNXR1794

21. Aldehyde dehydrogenase (acetaldehyde, NAD), EC 1.2.1.3, 1.2.1.5
   Acetaldehyde_c + H2O_c + NAD_c => Acetate_c + 2 H plus c + NADH_c  (cytosol)
   Genes: GenBank_Aldehyde_Dehydrogenase_Clo1313_2911
   KEGG R00710

22. B-galactosidase, EC 3.2.1.23, 3.2.1.108
   H2O_c + LACT_c => Galactose_c + D Glucose c  (cytosol)
   Genes: GenBank_glycoside_hydrolase_family_2_sugar_binding_protein_Clo1313_2861
   Rhea 10076, 10077, 10078, 10079; KEGG r01100, R06114; MetaNetX MNXR101000

23. Phosphoglucomutase, EC 5.4.2.2, 5.4.2.5
   Glucose 1 phosphate c <=> D glucose 6 phosphate c  (cytosol)
   Genes: GenBank_phosphoglucomutase/phosphomannomutase_alpha/beta/alpha_domain_I_Clo1313_0993
   KEGG R08639; MetaNetX MNXR53829

24. Methylmalonyl-CoA decarboxylase (Sodium), EC 4.1.1.41
   H plus e [extracellular space] + D methylmalonyl CoA c [cytosol] => CO2_c [cytosol] + Propionyl CoA c [cytosol]
   Genes: GenBank_sodium_ion__translocating_decarboxylase,_beta_subunit_Clo1313_1712
   KEGG R00923; MetaNetX MNXR101656

25. Phosphate acetyltransferase, EC 2.3.1.8
   Phosphate_c + Propionyl CoA c <=> CoA_c + Propionyl phosphate c  (cytosol)
   Genes: GenBank_phosphate_acetyltransferase_Clo1313_1185
   Rhea 28046, 28047, 28048, 28049; KEGG R00921; MetaNetX MNXR4501

26. 2-Oxobutanoate formate lyase, EC 2.3.1.54
   2 Oxobutyrate c + CoA_c <=> Formate_c + Propionyl CoA c  (cytosol)
   Genes: GenBank_formate_acetyltransferase_Clo1313_1717
   Rhea 28054, 28055, 28056, 28057; KEGG R06987; MetaNetX MNXR3938

27. 2-methylcitrate synthase, EC 2.3.3.5
   H2O_c + Oxaloacetate_c + Propionyl CoA c => 2 Methylcitrate c + CoA_c + H plus c  (cytosol)
   Genes: GenBank_Citrate_synthase_Clo1313_0578
   Rhea 23780, 23781, 23782, 23783; KEGG R00931; MetaNetX MNXR101417

28. 3-methyl-2-oxobutanoate dehydrogenase (ferredoxin), EC 1.2.7.7
   3 Methyl 2 oxobutanoate c + CoA_c + 2 Oxidizedferredoxin_c => CO2_c + 2 Reducedferredoxin_c + H plus c + Isobutyryl CoA c  (cytosol)
   Genes: GenBank_pyruvate_flavodoxin/ferredoxin_oxidoreductase_domain_protein_Clo1313_1354
   KEGG R07160

29. 4-methyl-2-oxopentaoate dehydrogenase (ferredoxin), EC 1.2.7.7
   4MOP_c + CoA_c + 2 Oxidizedferredoxin_c => CO2_c + 2 Reducedferredoxin_c + H plus c + Isovaleryl CoA c  (cytosol)
   Genes: GenBank_pyruvate_flavodoxin/ferredoxin_oxidoreductase_domain_protein_Clo1313_1354
   KEGG R08566

30. 3-methyl-2-oxobutanoate dehydrogenase (ferredoxin), EC 1.2.7.7
   3MOP_c + CoA_c + 2 Oxidizedferredoxin_c => 2 Methylbutyryl CoA c + CO2_c + 2 Reducedferredoxin_c + H plus c  (cytosol)
   Genes: GenBank_pyruvate_flavodoxin/ferredoxin_oxidoreductase_domain_protein_Clo1313_1354
   KEGG R08567

Genes: GenBank_glycoside_hydrolase_family_3_domain_protein_Clo1313_1002, GenBank_glycoside_hydrolase_family_2_sugar_binding_protein_Clo1313_2861, GenBank_Beta__glucosidase_Clo1313_0820, GenBank_Alanine____glyoxylate_transaminase_Clo1313_1964, GenBank_Aldehyde_Dehydrogenase_Clo1313_2911, GenBank_NAD__dependent_glycerol__3__phosphate_dehydrogenase_domain_protein_Clo1313_1192, GenBank_Carbohydrate_kinase,_FGGY__like_protein_Clo1313_0073, GenBank_PfkB_domain_protein_Clo1313_1832, GenBank_phosphate_acetyltransferase_Clo1313_1185, GenBank_Citrate_synthase_Clo1313_0578, GenBank_phosphoglucomutase/phosphomannomutase_alpha/beta/alpha_domain_I_Clo1313_0993, GenBank_phosphopentomutase_Clo1313_1546, GenBank_deoxyribose__phosphate_aldolase_Clo1313_2615, GenBank_deoxyribose__phosphate_aldolase_Clo1313_2349, GenBank_1__phosphofructokinase_Clo1313_2627, GenBank_fructose__1,6__bisphosphate_aldolase,_class_II_Clo1313_1875, GenBank_D__isomer_specific_2__hydroxyacid_dehydrogenase_NAD__binding_protein_Clo1313_1953, GenBank_Nucleotidyl_transferase_Clo1313_2633, GenBank_Nucleotidyl_transferase_Clo1313_1134, GenBank_N__acetylglucosamine__6__phosphate_deacetylase_Clo1313_2853, GenBank_class_II_aldolase/adducin_family_protein_Clo1313_1907, GenBank_Phenylacetate____CoA_ligase_Clo1313_1614, GenBank_Phenylacetate____CoA_ligase_Clo1313_0380, GenBank_formate_acetyltransferase_Clo1313_1717, GenBank_pyruvate_flavodoxin/ferredoxin_oxidoreductase_domain_protein_Clo1313_1354, GenBank_diguanylate_cyclase/phosphodiesterase_with_PAS/PAC_sensors_Clo1313_1813, GenBank_AMP__dependent_synthetase_and_ligase_Clo1313_1686, GenBank_sodium_ion__translocating_decarboxylase,_beta_subunit_Clo1313_1712